dTDP-L-rhamnose biosynthesis in Bifidobacterium adolescentis
Subsystem of protein (wtscott31/megasphaera-mjr8396c-gem), a genome-scale metabolic model of Bifidobacterium adolescentis. It holds 7 reactions and 4 genes.

1. alpha-D-Glucose 1-phosphate 1,6-phosphomutase (rxn00704_c0), EC 5.4.2.2
   Glucose-1-phosphate <-> D-glucose-6-phosphate  (cytosol)
   Genes: WP_033499400.1
   KEGG R08639; MetaNetX MNXR102548

2. D-Ribose 1,5-phosphomutase (rxn00778_c0), EC 5.4.2.2
   Ribose 1-phosphate <-> ribose-5-phosphate  (cytosol)
   Genes: WP_033499400.1
   MetaNetX MNXR106810

3. dTTP:alpha-D-glucose-1-phosphate thymidylyltransferase (rxn01675_c0), EC 2.7.7.24
   Glucose-1-phosphate + TTP <-> PPi + dTDPglucose  (cytosol)
   Genes: WP_003806798.1
   KEGG R02328; MetaNetX MNXR99846

4. dTDPglucose 4,6-hydro-lyase (rxn01997_c0), EC 4.2.1.46
   dTDPglucose -> H2O + dTDP-4-oxo-6-deoxy-D-glucose  (cytosol)
   Genes: WP_038444870.1 or WP_038445089.1
   KEGG R06513; MetaNetX MNXR104761

5. alpha-D-Hexose 1-phosphate 1,6-phosphomutase (rxn02379_c0), EC 5.4.2.2
   alpha-D-Hexose 1-phosphate <-> alpha-D-Hexose 6-phosphate  (cytosol)
   Genes: WP_033499400.1
   KEGG R03319; MetaNetX MNXR108091

6. alpha-D-glucose 1,6-phosphomutase (rxn12204_c0), EC 5.4.2.2
   Glucose-1-phosphate <-> beta-D-Glucose 6-phosphate  (cytosol)
   Genes: WP_033499400.1

7. D-Ribose 1,5-phosphomutase (rxn15115_c0), EC 5.4.2.2
   Ribose 1-phosphate <-> alpha-D-Ribose 5-phosphate  (cytosol)
   Genes: WP_033499400.1

Genes: WP_033499400.1, WP_003806798.1, WP_038444870.1, WP_038445089.1